One subsystem of AGORA2 Salmonella enterica subsp enterica serovar Enteritidis str 638970 15, a genome-scale metabolic model of Salmonella enterica subsp enterica serovar Enteritidis str 638970 15, version 2.01: 4 reactions and 3 genes.

1. Dimethylallyltranstransferase, EC 2.5.1.1
   Dimethylallyl diphosphate + Isopentenyl diphosphate => Geranyl diphosphate + Diphosphate  (cytosol)
   Genes: unknown genes and SEEE7015_RS44820 and SEEE7015_RS29405
   Rhea 22411; KEGG R01658; MetaNetX MNXR97512

2. Geranyltranstransferase, EC 2.5.1.10
   Geranyl diphosphate + Isopentenyl diphosphate => Farnesyl diphosphate + Diphosphate  (cytosol)
   Genes: unknown genes and SEEE7015_RS29405 and SEEE7015_RS44820
   Rhea 19364; KEGG R02003; MetaNetX MNXR99634

3. Farnesyltranstransferase, EC 2.5.1.29
   Farnesyl diphosphate + Isopentenyl diphosphate => 2-trans,6-trans,10-trans-geranylgeranyl diphosphate(3-) + Diphosphate  (cytosol)
   Genes: SEEE7015_RS44820
   MetaNetX MNXR55435

4. Farnesyltranstransferase (Trans, Trans, Cis-Geranylgeranyl Diphosphate-Generating), EC 2.5.1.-
   Farnesyl diphosphate + Isopentenyl diphosphate => Diphosphate + trans,trans,cis-Geranylgeranyl diphosphate  (cytosol)
   Genes: SEEE7015_RS45955
   MetaNetX MNXR99666

Subsystem: Cholesterol metabolism